Glutamate metabolism in Haemophilus influenzae R2846
Subsystem of AGORA2 Haemophilus influenzae R2846, a genome-scale metabolic model of Haemophilus influenzae R2846, version 2.01. It holds 4 reactions and 4 genes.
Reactions are grouped by the subsystem they have in other AGORA2 strains.

1. glutamate racemase (GLUR), EC 5.1.1.3
   D-Glutamate <-> L-glutamate  (cytoplasm)
   Genes: 262727.7.638.peg

2. L-Alanine Transaminase (ALATA_L), EC 2.6.1.2
   2-Oxoglutarate + L-alanine <-> L-glutamate + Pyruvate  (cytoplasm)
   Genes: 262727.7.301.peg

3. Glutamine Synthetase (GLNS), EC 6.3.1.2
   ATP + L-glutamate + Ammonium -> ADP + L-glutamine + proton + hydrogenphosphate  (cytoplasm)
   Genes: 262727.7.1484_18.peg

4. glutamate dehydrogenase (NADP) (GLUDy), EC 1.4.1.4
   L-glutamate + Water + Nicotinamide adenine dinucleotide phosphate <-> 2-Oxoglutarate + proton + Nicotinamide adenine dinucleotide phosphate - reduced + Ammonium  (cytoplasm)
   Genes: 262727.7.443_8.peg

Genes: 262727.7.301.peg, 262727.7.1484_18.peg, 262727.7.443_8.peg, 262727.7.638.peg